ATP-driven transport in Pantoea dispersa
Subsystem of Pantoea.dispersa_22_model (LanCong07/maize), a genome-scale metabolic model of Pantoea dispersa. It holds 8 reactions.
The model file names no subsystems; reactions are grouped by the subsystem or pathway that their identifiers have in BiGG, VMH, KEGG or MetaCyc, so a group may be only a fragment of its pathway.

1. L-arginine transport via ABC system, EC 3.6.3.21
   L-Arginine [extracellular space] + ATP [cytosol] + H2O [cytosol] -> ADP [cytosol] + L-Arginine [cytosol] + H+ [cytosol] + Phosphate [cytosol]

2. L-asparagine transport via ABC system
   L-Asparagine [extracellular space] + ATP [cytosol] + H2O [cytosol] -> ADP [cytosol] + L-Asparagine [cytosol] + H+ [cytosol] + Phosphate [cytosol]

3. L-lysine transport via ABC system, EC 3.6.3.21
   ATP [cytosol] + H2O [cytosol] + L-Lysine [extracellular space] -> ADP [cytosol] + H+ [cytosol] + L-Lysine [cytosol] + Phosphate [cytosol]

4. PHEabc
   ATP [cytosol] + H2O [cytosol] + L-Phenylalanine [extracellular space] -> ADP [cytosol] + H+ [cytosol] + L-Phenylalanine [cytosol] + Phosphate [cytosol]

5. L-serine transport via ABC system
   ATP [cytosol] + H2O [cytosol] + L-Serine [extracellular space] -> ADP [cytosol] + H+ [cytosol] + Phosphate [cytosol] + L-Serine [cytosol]

6. L-threonine transport via ABC system
   ATP [cytosol] + H2O [cytosol] + L-Threonine [extracellular space] -> ADP [cytosol] + H+ [cytosol] + Phosphate [cytosol] + L-Threonine [cytosol]

7. TRPabc
   ATP [cytosol] + H2O [cytosol] + L-Tryptophan [extracellular space] -> ADP [cytosol] + H+ [cytosol] + Phosphate [cytosol] + L-Tryptophan [cytosol]

8. TYRabc
   ATP [cytosol] + H2O [cytosol] + L-Tyrosine [extracellular space] -> ADP [cytosol] + H+ [cytosol] + Phosphate [cytosol] + L-Tyrosine [cytosol]